Porphyrin and chlorophyll metabolism in Streptococcus vestibularis
Subsystem of Streptococcus_vestibularis (ChildrenGutMicrobialGEMs), a genome-scale metabolic model of Streptococcus vestibularis. It holds 22 reactions.

- 4 H+ + O2 + 4 Fe2+ <=> 2 H2O + 4 fe3 in the cytosol. Fe(II):oxygen oxidoreductase (EC 1.16.3.1), no gene assigned.
- ATP + Cobinamide => Triphosphate + Adenosyl cobinamide in the cytosol. ATP:cobinamide Cobeta-adenosyltransferase (EC 2.5.1.17), encoded by unknown gene.
- ATP + Adenosyl cobinamide => H+ + ADP + Adenosyl cobinamide phosphate in the cytosol. Adenosyl cobinamide kinase (EC 2.7.1.156), encoded by unknown gene.
- H+ + GTP + Adenosyl cobinamide phosphate => PPi + Adenosylcobinamide-GDP in the cytosol. Adenosyl cobinamide phosphate guanyltransferase (EC 2.7.7.62), encoded by unknown gene.
- Adenosylcobinamide-GDP + alpha-Ribazole => GMP + Calomide in the cytosol. Adenosylcobalamin 5'-phosphate synthase (EC 2.7.8.26), encoded by unknown gene.
- Nicotinate ribonucleotide + Dimethylbenzimidazole => H+ + Niacin + alpha-Ribazole 5'-phosphate in the cytosol. Nicotinate-nucleotide:dimethylbenzimidazole (EC 2.4.2.21), encoded by unknown gene.
- H2O + alpha-Ribazole 5'-phosphate => H+ + Phosphate + alpha-Ribazole in the cytosol. alpha-ribazole 5-phosphate phosphatase (EC 3.1.3.73), encoded by unknown gene.
- H+ + ATP + L-Glutamate + tRNA-Glu => PPi + AMP + L-Glutamyl-tRNA-Glu in the cytosol. L-Glutamate:tRNA(Glu) ligase (AMP-forming) (EC 6.1.1.17), no gene assigned.
- H+ + NADPH + L-Glutamyl-tRNA-Glu => NADP + tRNA-Glu + L-Glutamate1-semialdehyde in the cytosol. L-glutamate-semialdehyde: NADP+ (EC 1.2.1.70), encoded by unknown gene.
- L-Glutamate1-semialdehyde => 5-Aminolevulinate in the cytosol. (S)-4-Amino-5-oxopentanoate 4,5-aminomutase (EC 5.4.3.8), encoded by unknown gene.
- 2 5-Aminolevulinate => H+ + 2 H2O + Porphobilinogen in the cytosol. 5-Aminolevulinate hydro-lyase(adding 5-aminolevulinate and (EC 4.2.1.24), encoded by unknown gene.
- H2O + 4 Porphobilinogen => 4 NH3 + Hydroxymethylbilane in the cytosol. Porphobilinogen ammonia-lyase (polymerizing) (EC 2.5.1.61), encoded by unknown gene.
- Hydroxymethylbilane => H2O + UroporphyrinogenIII in the cytosol. Hydroxymethylbilane hydro-lyase(cyclizing) (EC 4.2.1.75), encoded by unknown gene.
- 4 H+ + UroporphyrinogenIII => 4 CO2 + CoproporphyrinogenIII in the cytosol. Uroporphyrinogen-III carboxy-lyase (EC 4.1.1.37), encoded by unknown gene.
- 2 H+ + O2 + CoproporphyrinogenIII <=> 2 H2O + 2 CO2 + ProtoporphyrinogenIX in the cytosol. Coproporphyrinogen:oxygen oxidoreductase(decarboxylating) (EC 1.3.3.3), no gene assigned.
- 3 O2 + 2 ProtoporphyrinogenIX => 6 H2O + 2 Protoporphyrin in the cytosol. Protoporphyrinogen-IX:oxygen oxidoreductase (EC 1.3.3.4), encoded by unknown gene.
- Fe2+ + Protoporphyrin => 2 H+ + Heme in the cytosol. Protoporphyrin ferro-lyase (EC 4.99.1.1), encoded by unknown gene.
- 2 S-Adenosyl-L-methionine + UroporphyrinogenIII => 2 H+ + 2 S-Adenosyl-homocysteine + Precorrin 2 in the cytosol. S-Adenosyl-L-methionine:uroporphyrin-III C-methyltransferase (EC 2.1.1.107), encoded by unknown gene.
- NAD + Precorrin 2 => H+ + NADH + Sirohydrochlorin in the cytosol. S-Adenosyl-L-methionine:uroporphyrin-III C-methyltransferase (EC 1.3.1.76), encoded by unknown gene.
- Fe2+ + Sirohydrochlorin => 2 H+ + Siroheme in the cytosol. S-Adenosyl-L-methionine:uroporphyrin-III C-methyltransferase (EC 4.99.1.4), encoded by unknown gene.
- ADP + Phosphate + Chlorophyllide => ATP + Protochlorophyllide in the cytosol. rxn04160 (EC 1.18.-.-), encoded by unknown gene.
- 2 H+ + NADPH + Protochlorophyllide => NADP + Chlorophyllide in the cytosol. Chlorophyllide-a:NADP+ 7,8-oxidoreductase (EC 1.3.1.33), encoded by unknown gene.